# Metabolic pathways - Drosophila miranda (part 1 of 10)
KEGG pathway dmn01100
Organism: Drosophila miranda (Eukaryotes > Animals > Insects > Diptera)
Derived from the reference map by orthology, which does not show that the pathway is active here.
Class: Pathway map

## Fatty acid biosynthesis, elongation (module M00083, complete in this genome)
1. Acetyl-[acyl-carrier protein] + Malonyl-[acyl-carrier protein] <=> Acetoacetyl-[acp]. Acetyl-[acyl-carrier protein] + Malonyl-[acyl-carrier protein] <=> Acetoacetyl-[acp] + CO2 + Acyl-carrier protein (R04355, EC 2.3.1.179, 2.3.1.85). Catalysed by fatty acid synthase, animal type: FASN3 (108154969), FASN2 (108162261), FASN1 (108162262); 3-oxoacyl-[acyl-carrier-protein] synthase II: 108155480.
2. Acetoacetyl-[acp] <=> (3R)-3-Hydroxybutanoyl-[acyl-carrier protein]. (3R)-3-Hydroxybutanoyl-[acyl-carrier protein] + NADP+ <=> Acetoacetyl-[acp] + NADPH + H+ (R04533, EC 2.3.1.85). Catalysed by fatty acid synthase, animal type: FASN3, FASN2, FASN1.
3. (3R)-3-Hydroxybutanoyl-[acyl-carrier protein] <=> But-2-enoyl-[acyl-carrier protein]. (3R)-3-Hydroxybutanoyl-[acyl-carrier protein] <=> But-2-enoyl-[acyl-carrier protein] + H2O (R04428, EC 2.3.1.85). Catalysed by fatty acid synthase, animal type: FASN3, FASN2, FASN1.
4. But-2-enoyl-[acyl-carrier protein] <=> Butyryl-[acp]. Butyryl-[acp] + NADP+ <=> But-2-enoyl-[acyl-carrier protein] + NADPH + H+ (R04430, EC 2.3.1.85, 1.3.1.-). Catalysed by fatty acid synthase, animal type: FASN3, FASN2, FASN1; mitochondrial enoyl-[acyl-carrier protein] reductase / trans-2-enoyl-CoA reductase: 108159140, 117193641.
5. Butyryl-[acp] + Malonyl-[acyl-carrier protein] <=> 3-Oxohexanoyl-[acp]. Butyryl-[acp] + Malonyl-[acyl-carrier protein] <=> 3-Oxohexanoyl-[acp] + CO2 + Acyl-carrier protein (R04952, EC 2.3.1.179, 2.3.1.85). Catalysed by fatty acid synthase, animal type: FASN3, FASN2, FASN1; 3-oxoacyl-[acyl-carrier-protein] synthase II: 108155480.
6. 3-Oxohexanoyl-[acp] <=> (3R)-3-Hydroxyhexanoyl-[acyl-carrier protein]. (3R)-3-Hydroxyhexanoyl-[acyl-carrier protein] + NADP+ <=> 3-Oxohexanoyl-[acp] + NADPH + H+ (R04953, EC 2.3.1.85). Catalysed by fatty acid synthase, animal type: FASN3, FASN2, FASN1.
7. (3R)-3-Hydroxyhexanoyl-[acyl-carrier protein] <=> trans-Hex-2-enoyl-[acp]. (3R)-3-Hydroxyhexanoyl-[acyl-carrier protein] <=> trans-Hex-2-enoyl-[acp] + H2O (R04954, EC 2.3.1.85). Catalysed by fatty acid synthase, animal type: FASN3, FASN2, FASN1.
8. trans-Hex-2-enoyl-[acp] <=> Hexanoyl-[acp]. Hexanoyl-[acp] + NADP+ <=> trans-Hex-2-enoyl-[acp] + NADPH + H+ (R04956, EC 2.3.1.85, 1.3.1.-). Catalysed by fatty acid synthase, animal type: FASN3, FASN2, FASN1; mitochondrial enoyl-[acyl-carrier protein] reductase / trans-2-enoyl-CoA reductase: 108159140, 117193641.
9. Hexanoyl-[acp] + Malonyl-[acyl-carrier protein] <=> 3-Oxooctanoyl-[acp]. Hexanoyl-[acp] + Malonyl-[acyl-carrier protein] <=> 3-Oxooctanoyl-[acp] + CO2 + Acyl-carrier protein (R04957, EC 2.3.1.179, 2.3.1.85). Catalysed by fatty acid synthase, animal type: FASN3, FASN2, FASN1; 3-oxoacyl-[acyl-carrier-protein] synthase II: 108155480.
10. 3-Oxooctanoyl-[acp] <=> (3R)-3-Hydroxyoctanoyl-[acyl-carrier protein]. (3R)-3-Hydroxyoctanoyl-[acyl-carrier protein] + NADP+ <=> 3-Oxooctanoyl-[acp] + NADPH + H+ (R04536, EC 2.3.1.85). Catalysed by fatty acid synthase, animal type: FASN3, FASN2, FASN1.
11. (3R)-3-Hydroxyoctanoyl-[acyl-carrier protein] <=> trans-Oct-2-enoyl-[acp]. (3R)-3-Hydroxyoctanoyl-[acyl-carrier protein] <=> trans-Oct-2-enoyl-[acp] + H2O (R04537, EC 2.3.1.85). Catalysed by fatty acid synthase, animal type: FASN3, FASN2, FASN1.
12. trans-Oct-2-enoyl-[acp] <=> Octanoyl-[acp]. Octanoyl-[acp] + NADP+ <=> trans-Oct-2-enoyl-[acp] + NADPH + H+ (R04959, EC 2.3.1.85, 1.3.1.-). Catalysed by fatty acid synthase, animal type: FASN3, FASN2, FASN1; mitochondrial enoyl-[acyl-carrier protein] reductase / trans-2-enoyl-CoA reductase: 108159140, 117193641.
13. Octanoyl-[acp] + Malonyl-[acyl-carrier protein] <=> 3-Oxodecanoyl-[acp]. Octanoyl-[acp] + Malonyl-[acyl-carrier protein] <=> 3-Oxodecanoyl-[acp] + CO2 + Acyl-carrier protein (R04960, EC 2.3.1.179, 2.3.1.85). Catalysed by fatty acid synthase, animal type: FASN3, FASN2, FASN1; 3-oxoacyl-[acyl-carrier-protein] synthase II: 108155480.
14. 3-Oxodecanoyl-[acp] <=> (3R)-3-Hydroxydecanoyl-[acyl-carrier protein]. (3R)-3-Hydroxydecanoyl-[acyl-carrier protein] + NADP+ <=> 3-Oxodecanoyl-[acp] + NADPH (R04534, EC 2.3.1.85). Catalysed by fatty acid synthase, animal type: FASN3, FASN2, FASN1.
15. (3R)-3-Hydroxydecanoyl-[acyl-carrier protein] <=> trans-Dec-2-enoyl-[acp]. (3R)-3-Hydroxydecanoyl-[acyl-carrier protein] <=> trans-Dec-2-enoyl-[acp] + H2O (R04535, EC 2.3.1.85). Catalysed by fatty acid synthase, animal type: FASN3, FASN2, FASN1.
16. trans-Dec-2-enoyl-[acp] <=> Decanoyl-[acp]. Decanoyl-[acp] + NADP+ <=> trans-Dec-2-enoyl-[acp] + NADPH + H+ (R04962, EC 2.3.1.85, 1.3.1.-). Catalysed by fatty acid synthase, animal type: FASN3, FASN2, FASN1; mitochondrial enoyl-[acyl-carrier protein] reductase / trans-2-enoyl-CoA reductase: 108159140, 117193641.
17. Decanoyl-[acp] + Malonyl-[acyl-carrier protein] <=> 3-Oxododecanoyl-[acp]. Decanoyl-[acp] + Malonyl-[acyl-carrier protein] <=> 3-Oxododecanoyl-[acp] + CO2 + Acyl-carrier protein (R04963, EC 2.3.1.179, 2.3.1.85). Catalysed by fatty acid synthase, animal type: FASN3, FASN2, FASN1; 3-oxoacyl-[acyl-carrier-protein] synthase II: 108155480.
18. 3-Oxododecanoyl-[acp] <=> (3R)-3-Hydroxydodecanoyl-[acyl-carrier protein]. (3R)-3-Hydroxydodecanoyl-[acyl-carrier protein] + NADP+ <=> 3-Oxododecanoyl-[acp] + NADPH + H+ (R04964, EC 2.3.1.85). Catalysed by fatty acid synthase, animal type: FASN3, FASN2, FASN1.
19. (3R)-3-Hydroxydodecanoyl-[acyl-carrier protein] <=> trans-Dodec-2-enoyl-[acp]. (3R)-3-Hydroxydodecanoyl-[acyl-carrier protein] <=> trans-Dodec-2-enoyl-[acp] + H2O (R04965, EC 2.3.1.85). Catalysed by fatty acid synthase, animal type: FASN3, FASN2, FASN1.
20. trans-Dodec-2-enoyl-[acp] <=> Dodecanoyl-[acyl-carrier protein]. Dodecanoyl-[acyl-carrier protein] + NADP+ <=> trans-Dodec-2-enoyl-[acp] + NADPH + H+ (R04725, EC 2.3.1.85, 1.3.1.-). Catalysed by fatty acid synthase, animal type: FASN3, FASN2, FASN1; mitochondrial enoyl-[acyl-carrier protein] reductase / trans-2-enoyl-CoA reductase: 108159140, 117193641.
21. Dodecanoyl-[acyl-carrier protein] + Malonyl-[acyl-carrier protein] <=> 3-Oxotetradecanoyl-[acp]. Dodecanoyl-[acyl-carrier protein] + Malonyl-[acyl-carrier protein] <=> 3-Oxotetradecanoyl-[acp] + CO2 + Acyl-carrier protein (R04726, EC 2.3.1.179, 2.3.1.85). Catalysed by fatty acid synthase, animal type: FASN3, FASN2, FASN1; 3-oxoacyl-[acyl-carrier-protein] synthase II: 108155480.
22. 3-Oxotetradecanoyl-[acp] <=> (3R)-3-Hydroxytetradecanoyl-[acyl-carrier protein]. (3R)-3-Hydroxytetradecanoyl-[acyl-carrier protein] + NADP+ <=> 3-Oxotetradecanoyl-[acp] + NADPH + H+ (R04566, EC 2.3.1.85). Catalysed by fatty acid synthase, animal type: FASN3, FASN2, FASN1.
23. (3R)-3-Hydroxytetradecanoyl-[acyl-carrier protein] <=> trans-Tetradec-2-enoyl-[acp]. (3R)-3-Hydroxytetradecanoyl-[acyl-carrier protein] <=> trans-Tetradec-2-enoyl-[acp] + H2O (R04568, EC 2.3.1.85). Catalysed by fatty acid synthase, animal type: FASN3, FASN2, FASN1.
24. trans-Tetradec-2-enoyl-[acp] <=> Tetradecanoyl-[acp]. Tetradecanoyl-[acp] + NADP+ <=> trans-Tetradec-2-enoyl-[acp] + NADPH + H+ (R04967, EC 2.3.1.85, 1.3.1.-). Catalysed by fatty acid synthase, animal type: FASN3, FASN2, FASN1; mitochondrial enoyl-[acyl-carrier protein] reductase / trans-2-enoyl-CoA reductase: 108159140, 117193641.
25. Tetradecanoyl-[acp] + Malonyl-[acyl-carrier protein] <=> 3-Oxohexadecanoyl-[acp]. Tetradecanoyl-[acp] + Malonyl-[acyl-carrier protein] <=> 3-Oxohexadecanoyl-[acp] + CO2 + Acyl-carrier protein (R04968, EC 2.3.1.179, 2.3.1.85). Catalysed by fatty acid synthase, animal type: FASN3, FASN2, FASN1; 3-oxoacyl-[acyl-carrier-protein] synthase II: 108155480.
26. 3-Oxohexadecanoyl-[acp] <=> (3R)-3-Hydroxypalmitoyl-[acyl-carrier protein]. (3R)-3-Hydroxypalmitoyl-[acyl-carrier protein] + NADP+ <=> 3-Oxohexadecanoyl-[acp] + NADPH + H+ (R04543, EC 2.3.1.85). Catalysed by fatty acid synthase, animal type: FASN3, FASN2, FASN1.
27. (3R)-3-Hydroxypalmitoyl-[acyl-carrier protein] <=> trans-Hexadec-2-enoyl-[acp]. (3R)-3-Hydroxypalmitoyl-[acyl-carrier protein] <=> trans-Hexadec-2-enoyl-[acp] + H2O (R04544, EC 2.3.1.85). Catalysed by fatty acid synthase, animal type: FASN3, FASN2, FASN1.
28. trans-Hexadec-2-enoyl-[acp] <=> Hexadecanoyl-[acp]. Hexadecanoyl-[acp] + NADP+ <=> trans-Hexadec-2-enoyl-[acp] + NADPH + H+ (R04970, EC 2.3.1.85, 1.3.1.-). Catalysed by fatty acid synthase, animal type: FASN3, FASN2, FASN1; mitochondrial enoyl-[acyl-carrier protein] reductase / trans-2-enoyl-CoA reductase: 108159140, 117193641.

## beta-Oxidation (module M00087, complete in this genome)
1. Palmitoyl-CoA <=> trans-Hexadec-2-enoyl-CoA. Palmitoyl-CoA + FAD <=> trans-Hexadec-2-enoyl-CoA + FADH2 (R01279, EC 1.3.3.6, 1.3.8.7, 1.3.8.9). Catalysed by acyl-CoA oxidase: 108154592, 108159574, Acox57D-d (108159984), Acox57D-p (108160232), Acox3 (108161353), 108163431, ACOX1 (117188117); acyl-CoA dehydrogenase: Mcad (108151814); very long chain acyl-CoA dehydrogenase: Acadvl (117188910).
2. trans-Hexadec-2-enoyl-CoA <=> (S)-3-Hydroxyhexadecanoyl-CoA. (S)-3-Hydroxyhexadecanoyl-CoA <=> trans-Hexadec-2-enoyl-CoA + H2O (R04738, EC 4.2.1.17). Catalysed by enoyl-CoA hydratase: Echs1 (108160619), 117193972; enoyl-CoA hydratase / long-chain 3-hydroxyacyl-CoA dehydrogenase: Mtpalpha (108161786).
3. (S)-3-Hydroxyhexadecanoyl-CoA <=> 3-Oxopalmitoyl-CoA. (S)-3-Hydroxyhexadecanoyl-CoA + NAD+ <=> 3-Oxopalmitoyl-CoA + NADH + H+ (R04737, EC 1.1.1.211). Catalysed by enoyl-CoA hydratase / long-chain 3-hydroxyacyl-CoA dehydrogenase: Mtpalpha.
4. 3-Oxopalmitoyl-CoA <=> Tetradecanoyl-CoA + Acetyl-CoA. Tetradecanoyl-CoA + Acetyl-CoA <=> CoA + 3-Oxopalmitoyl-CoA (R03991, EC 2.3.1.16). Catalysed by acetyl-CoA acyltransferase 2: yip2 (108162053); acetyl-CoA acyltransferase: 108160578, 117188168.
5. Tetradecanoyl-CoA <=> trans-Tetradec-2-enoyl-CoA. Tetradecanoyl-CoA + FAD <=> trans-Tetradec-2-enoyl-CoA + FADH2 (R03990, EC 1.3.3.6, 1.3.8.7, 1.3.8.9). Catalysed by acyl-CoA oxidase: 108154592, 108159574, Acox57D-d, Acox57D-p, Acox3, 108163431, ACOX1; acyl-CoA dehydrogenase: Mcad; very long chain acyl-CoA dehydrogenase: Acadvl.
6. trans-Tetradec-2-enoyl-CoA <=> (S)-3-Hydroxytetradecanoyl-CoA. (S)-3-Hydroxytetradecanoyl-CoA <=> trans-Tetradec-2-enoyl-CoA + H2O (R04740, EC 4.2.1.17). Catalysed by enoyl-CoA hydratase: Echs1, 117193972; enoyl-CoA hydratase / long-chain 3-hydroxyacyl-CoA dehydrogenase: Mtpalpha.
7. (S)-3-Hydroxytetradecanoyl-CoA <=> 3-Oxotetradecanoyl-CoA. (S)-3-Hydroxytetradecanoyl-CoA + NAD+ <=> 3-Oxotetradecanoyl-CoA + NADH (R04739, EC 1.1.1.211). Catalysed by enoyl-CoA hydratase / long-chain 3-hydroxyacyl-CoA dehydrogenase: Mtpalpha.
8. 3-Oxotetradecanoyl-CoA <=> Lauroyl-CoA + Acetyl-CoA. Lauroyl-CoA + Acetyl-CoA <=> CoA + 3-Oxotetradecanoyl-CoA (R03858, EC 2.3.1.16). Catalysed by acetyl-CoA acyltransferase 2: yip2; acetyl-CoA acyltransferase: 108160578, 117188168.
9. Lauroyl-CoA <=> 2-trans-Dodecenoyl-CoA. Lauroyl-CoA + FAD <=> 2-trans-Dodecenoyl-CoA + FADH2 (R03857, EC 1.3.3.6, 1.3.8.7). Catalysed by acyl-CoA oxidase: 108154592, 108159574, Acox57D-d, Acox57D-p, Acox3, 108163431, ACOX1; acyl-CoA dehydrogenase: Mcad.
10. 2-trans-Dodecenoyl-CoA <=> (S)-3-Hydroxydodecanoyl-CoA. (S)-3-Hydroxydodecanoyl-CoA <=> 2-trans-Dodecenoyl-CoA + H2O (R04170, EC 4.2.1.17). Catalysed by enoyl-CoA hydratase: Echs1, 117193972; enoyl-CoA hydratase / long-chain 3-hydroxyacyl-CoA dehydrogenase: Mtpalpha.
11. (S)-3-Hydroxydodecanoyl-CoA <=> 3-Oxododecanoyl-CoA. (S)-3-Hydroxydodecanoyl-CoA + NAD+ <=> 3-Oxododecanoyl-CoA + NADH + H+ (R04741, EC 1.1.1.211). Catalysed by enoyl-CoA hydratase / long-chain 3-hydroxyacyl-CoA dehydrogenase: Mtpalpha.
12. 3-Oxododecanoyl-CoA <=> Decanoyl-CoA + Acetyl-CoA. Decanoyl-CoA + Acetyl-CoA <=> CoA + 3-Oxododecanoyl-CoA (R04742, EC 2.3.1.16). Catalysed by acetyl-CoA acyltransferase 2: yip2; acetyl-CoA acyltransferase: 108160578, 117188168.
13. Decanoyl-CoA <=> trans-Dec-2-enoyl-CoA. Decanoyl-CoA + FAD <=> trans-Dec-2-enoyl-CoA + FADH2 (R04754, EC 1.3.3.6, 1.3.8.7). Catalysed by acyl-CoA oxidase: 108154592, 108159574, Acox57D-d, Acox57D-p, Acox3, 108163431, ACOX1; acyl-CoA dehydrogenase: Mcad.
14. trans-Dec-2-enoyl-CoA <=> (S)-Hydroxydecanoyl-CoA. (S)-Hydroxydecanoyl-CoA <=> trans-Dec-2-enoyl-CoA + H2O (R04744, EC 4.2.1.17). Catalysed by enoyl-CoA hydratase: Echs1, 117193972; enoyl-CoA hydratase / long-chain 3-hydroxyacyl-CoA dehydrogenase: Mtpalpha.
15. (S)-Hydroxydecanoyl-CoA <=> 3-Oxodecanoyl-CoA. (S)-Hydroxydecanoyl-CoA + NAD+ <=> 3-Oxodecanoyl-CoA + NADH + H+ (R04743, EC 1.1.1.211). Catalysed by enoyl-CoA hydratase / long-chain 3-hydroxyacyl-CoA dehydrogenase: Mtpalpha.
16. 3-Oxodecanoyl-CoA <=> Octanoyl-CoA + Acetyl-CoA. Octanoyl-CoA + Acetyl-CoA <=> CoA + 3-Oxodecanoyl-CoA (R03778, EC 2.3.1.16). Catalysed by acetyl-CoA acyltransferase 2: yip2; acetyl-CoA acyltransferase: 108160578, 117188168.
17. Octanoyl-CoA <=> trans-Oct-2-enoyl-CoA. Octanoyl-CoA + FAD <=> trans-Oct-2-enoyl-CoA + FADH2 (R03777, EC 1.3.3.6, 1.3.8.7). Catalysed by acyl-CoA oxidase: 108154592, 108159574, Acox57D-d, Acox57D-p, Acox3, 108163431, ACOX1; acyl-CoA dehydrogenase: Mcad.
18. trans-Oct-2-enoyl-CoA <=> (S)-3-Hydroxyoctanoyl-CoA. (S)-3-Hydroxyoctanoyl-CoA <=> trans-Oct-2-enoyl-CoA + H2O (R04746, EC 4.2.1.17). Catalysed by enoyl-CoA hydratase: Echs1, 117193972; enoyl-CoA hydratase / long-chain 3-hydroxyacyl-CoA dehydrogenase: Mtpalpha.
19. (S)-3-Hydroxyoctanoyl-CoA <=> 3-Oxooctanoyl-CoA. (S)-3-Hydroxyoctanoyl-CoA + NAD+ <=> 3-Oxooctanoyl-CoA + NADH + H+ (R04745, EC 1.1.1.211). Catalysed by enoyl-CoA hydratase / long-chain 3-hydroxyacyl-CoA dehydrogenase: Mtpalpha.
20. 3-Oxooctanoyl-CoA <=> Hexanoyl-CoA + Acetyl-CoA. Hexanoyl-CoA + Acetyl-CoA <=> CoA + 3-Oxooctanoyl-CoA (R04747, EC 2.3.1.16). Catalysed by acetyl-CoA acyltransferase 2: yip2; acetyl-CoA acyltransferase: 108160578, 117188168.
21. Hexanoyl-CoA <=> trans-Hex-2-enoyl-CoA. Hexanoyl-CoA + FAD <=> trans-Hex-2-enoyl-CoA + FADH2 (R04751, EC 1.3.3.6, 1.3.8.1, 1.3.8.5, 1.3.8.7). Catalysed by acyl-CoA oxidase: 108154592, 108159574, Acox57D-d, Acox57D-p, Acox3, 108163431, ACOX1; butyryl-CoA dehydrogenase: Arc42 (108155181), 108157787; acyl-CoA dehydrogenase: Mcad; short-chain 2-methylacyl-CoA dehydrogenase: 108153425.
22. trans-Hex-2-enoyl-CoA <=> (S)-Hydroxyhexanoyl-CoA. (S)-Hydroxyhexanoyl-CoA <=> trans-Hex-2-enoyl-CoA + H2O (R04749, EC 4.2.1.17). Catalysed by enoyl-CoA hydratase: Echs1, 117193972; enoyl-CoA hydratase / long-chain 3-hydroxyacyl-CoA dehydrogenase: Mtpalpha.
23. (S)-Hydroxyhexanoyl-CoA <=> 3-Oxohexanoyl-CoA. (S)-Hydroxyhexanoyl-CoA + NAD+ <=> 3-Oxohexanoyl-CoA + NADH + H+ (R04748, EC 1.1.1.211). Catalysed by enoyl-CoA hydratase / long-chain 3-hydroxyacyl-CoA dehydrogenase: Mtpalpha.
24. 3-Oxohexanoyl-CoA <=> Butanoyl-CoA + Acetyl-CoA. Acetyl-CoA + Butanoyl-CoA <=> CoA + 3-Oxohexanoyl-CoA (R01177, EC 2.3.1.16, 2.3.1.9). Catalysed by acetyl-CoA C-acetyltransferase: Acat2 (108151204), Acat1 (108155958); acetyl-CoA acyltransferase 2: yip2; acetyl-CoA acyltransferase: 108160578, 117188168.
25. Butanoyl-CoA <=> Crotonoyl-CoA. Butanoyl-CoA + FAD <=> FADH2 + Crotonoyl-CoA (R01175, EC 1.3.3.6, 1.3.8.1, 1.3.8.7). Catalysed by acyl-CoA oxidase: 108154592, 108159574, Acox57D-d, Acox57D-p, Acox3, 108163431, ACOX1; butyryl-CoA dehydrogenase: Arc42, 108157787; acyl-CoA dehydrogenase: Mcad; short-chain 2-methylacyl-CoA dehydrogenase: 108153425.
26. Crotonoyl-CoA <=> (S)-3-Hydroxybutanoyl-CoA. (S)-3-Hydroxybutanoyl-CoA <=> Crotonoyl-CoA + H2O (R03026, EC 4.2.1.17). Catalysed by enoyl-CoA hydratase: Echs1, 117193972; enoyl-CoA hydratase / long-chain 3-hydroxyacyl-CoA dehydrogenase: Mtpalpha.
27. (S)-3-Hydroxybutanoyl-CoA <=> Acetoacetyl-CoA. Reaction R01975. No gene is listed for this step.
28. Acetoacetyl-CoA <=> Acetyl-CoA. 2 Acetyl-CoA <=> CoA + Acetoacetyl-CoA (R00238, EC 2.3.1.16, 2.3.1.9). Catalysed by acetyl-CoA C-acetyltransferase: Acat2, Acat1; acetyl-CoA acyltransferase 2: yip2; acetyl-CoA acyltransferase: 108160578, 117188168.

## Fatty acid elongation in mitochondria (module M00085, complete in this genome)
1. Acyl-CoA + Acetyl-CoA => 3-Oxoacyl-CoA. Acyl-CoA + Acetyl-CoA <=> CoA + 3-Oxoacyl-CoA (R00391, EC 2.3.1.16). Catalysed by acetyl-CoA acyltransferase 2: yip2; acetyl-CoA acyltransferase: 108160578, 117188168.
2. 3-Oxoacyl-CoA => (3S)-3-Hydroxyacyl-CoA. (3S)-3-Hydroxyacyl-CoA + NAD+ <=> 3-Oxoacyl-CoA + NADH + H+ (R01778, EC 1.1.1.211). Catalysed by enoyl-CoA hydratase / long-chain 3-hydroxyacyl-CoA dehydrogenase: Mtpalpha.
3. (3S)-3-Hydroxyacyl-CoA => trans-2,3-Dehydroacyl-CoA. (3S)-3-Hydroxyacyl-CoA <=> trans-2,3-Dehydroacyl-CoA + H2O (R02685, EC 4.2.1.17). Catalysed by enoyl-CoA hydratase: Echs1, 117193972; enoyl-CoA hydratase / long-chain 3-hydroxyacyl-CoA dehydrogenase: Mtpalpha.
4. trans-2,3-Dehydroacyl-CoA => Acyl-CoA. Acyl-CoA + NADP+ <=> trans-2,3-Dehydroacyl-CoA + NADPH + H+ (R07162, EC 1.3.1.38). Catalysed by mitochondrial enoyl-[acyl-carrier protein] reductase / trans-2-enoyl-CoA reductase: 108159140, 117193641.
5. From the substrate of step 1: Butanoyl-CoA + Acetyl-CoA <=> 3-Oxohexanoyl-CoA. Reaction R01177 (Acat2, Acat1, yip2, 108160578, 117188168), as in step 24 of module M00087.
6. 3-Oxohexanoyl-CoA <=> (S)-Hydroxyhexanoyl-CoA. Reaction R04748 (Mtpalpha), as in step 23 of module M00087.
7. (S)-Hydroxyhexanoyl-CoA <=> trans-Hex-2-enoyl-CoA. Reaction R04749 (Echs1, 117193972, Mtpalpha), as in step 22 of module M00087.
8. trans-Hex-2-enoyl-CoA <=> Hexanoyl-CoA. trans-Hex-2-enoyl-CoA + NADPH + H+ <=> Hexanoyl-CoA + NADP+ (R06985, EC 1.3.1.38). Catalysed by mitochondrial enoyl-[acyl-carrier protein] reductase / trans-2-enoyl-CoA reductase: 108159140, 117193641.
9. Hexanoyl-CoA + Acetyl-CoA <=> 3-Oxooctanoyl-CoA. Reaction R04747 (yip2, 108160578, 117188168), as in step 20 of module M00087.
10. 3-Oxooctanoyl-CoA <=> (S)-3-Hydroxyoctanoyl-CoA. Reaction R04745 (Mtpalpha), as in step 19 of module M00087.
11. (S)-3-Hydroxyoctanoyl-CoA <=> trans-Oct-2-enoyl-CoA. Reaction R04746 (Echs1, 117193972, Mtpalpha), as in step 18 of module M00087.
12. trans-Oct-2-enoyl-CoA <=> Octanoyl-CoA. Octanoyl-CoA + NADP+ <=> trans-Oct-2-enoyl-CoA + NADPH + H+ (R03776, EC 1.3.1.38). Catalysed by mitochondrial enoyl-[acyl-carrier protein] reductase / trans-2-enoyl-CoA reductase: 108159140, 117193641.
13. Octanoyl-CoA + Acetyl-CoA <=> 3-Oxodecanoyl-CoA. Reaction R03778 (yip2, 108160578, 117188168), as in step 16 of module M00087.
14. 3-Oxodecanoyl-CoA <=> (S)-Hydroxydecanoyl-CoA. Reaction R04743 (Mtpalpha), as in step 15 of module M00087.
15. (S)-Hydroxydecanoyl-CoA <=> trans-Dec-2-enoyl-CoA. Reaction R04744 (Echs1, 117193972, Mtpalpha), as in step 14 of module M00087.
16. trans-Dec-2-enoyl-CoA <=> Decanoyl-CoA. Decanoyl-CoA + NADP+ <=> trans-Dec-2-enoyl-CoA + NADPH + H+ (R04753, EC 1.3.1.38). Catalysed by mitochondrial enoyl-[acyl-carrier protein] reductase / trans-2-enoyl-CoA reductase: 108159140, 117193641.
17. Decanoyl-CoA + Acetyl-CoA <=> 3-Oxododecanoyl-CoA. Reaction R04742 (yip2, 108160578, 117188168), as in step 12 of module M00087.
18. 3-Oxododecanoyl-CoA <=> (S)-3-Hydroxydodecanoyl-CoA. Reaction R04741 (Mtpalpha), as in step 11 of module M00087.
19. (S)-3-Hydroxydodecanoyl-CoA <=> 2-trans-Dodecenoyl-CoA. Reaction R04170 (Echs1, 117193972, Mtpalpha), as in step 10 of module M00087.
20. 2-trans-Dodecenoyl-CoA <=> Lauroyl-CoA. Lauroyl-CoA + NADP+ <=> 2-trans-Dodecenoyl-CoA + NADPH + H+ (R03856, EC 1.3.1.38). Catalysed by mitochondrial enoyl-[acyl-carrier protein] reductase / trans-2-enoyl-CoA reductase: 108159140, 117193641.
21. Lauroyl-CoA + Acetyl-CoA <=> 3-Oxotetradecanoyl-CoA. Reaction R03858 (yip2, 108160578, 117188168), as in step 8 of module M00087.
22. 3-Oxotetradecanoyl-CoA <=> (S)-3-Hydroxytetradecanoyl-CoA. Reaction R04739 (Mtpalpha), as in step 7 of module M00087.
23. (S)-3-Hydroxytetradecanoyl-CoA <=> trans-Tetradec-2-enoyl-CoA. Reaction R04740 (Echs1, 117193972, Mtpalpha), as in step 6 of module M00087.
24. trans-Tetradec-2-enoyl-CoA <=> Tetradecanoyl-CoA. Tetradecanoyl-CoA + NADP+ <=> trans-Tetradec-2-enoyl-CoA + NADPH + H+ (R03989, EC 1.3.1.38). Catalysed by mitochondrial enoyl-[acyl-carrier protein] reductase / trans-2-enoyl-CoA reductase: 108159140, 117193641.
25. Tetradecanoyl-CoA + Acetyl-CoA <=> 3-Oxopalmitoyl-CoA. Reaction R03991 (yip2, 108160578, 117188168), as in step 4 of module M00087.
26. 3-Oxopalmitoyl-CoA <=> (S)-3-Hydroxyhexadecanoyl-CoA. Reaction R04737 (Mtpalpha), as in step 3 of module M00087.
27. (S)-3-Hydroxyhexadecanoyl-CoA <=> trans-Hexadec-2-enoyl-CoA. Reaction R04738 (Echs1, 117193972, Mtpalpha), as in step 2 of module M00087.
28. trans-Hexadec-2-enoyl-CoA <=> Palmitoyl-CoA. Palmitoyl-CoA + NADP+ <=> trans-Hexadec-2-enoyl-CoA + NADPH + H+ (R01278, EC 1.3.1.38). Catalysed by mitochondrial enoyl-[acyl-carrier protein] reductase / trans-2-enoyl-CoA reductase: 108159140, 117193641.

## N-glycan precursor biosynthesis (module M00055, complete in this genome)
1. Dolichyl phosphate <=> N-Acetyl-D-glucosaminyldiphosphodolichol. UDP-N-acetyl-alpha-D-glucosamine + Dolichyl phosphate <=> UMP + N-Acetyl-D-glucosaminyldiphosphodolichol (R05969, EC 2.7.8.15). Catalysed by UDP-N-acetylglucosamine--dolichyl-phosphate N-acetylglucosaminephosphotransferase: Alg7 (108161973).
2. N-Acetyl-D-glucosaminyldiphosphodolichol <=> N,N'-Chitobiosyldiphosphodolichol. UDP-N-acetyl-D-glucosamine + N-Acetyl-D-glucosaminyldiphosphodolichol <=> UDP + N,N'-Chitobiosyldiphosphodolichol (R05970, EC 2.4.1.141). Catalysed by beta-1,4-N-acetylglucosaminyltransferase: Alg13 (108154737); beta-1,4-N-acetylglucosaminyltransferase: Alg14 (108164565), 117189480.
3. N,N'-Chitobiosyldiphosphodolichol <=> (GlcNAc)2 (Man)1 (PP-Dol)1. GDP-D-mannose + N,N'-Chitobiosyldiphosphodolichol <=> GDP + G00003 (R05972, EC 2.4.1.142). Catalysed by beta-1,4-mannosyltransferase: Alg1 (108154210).
4. (GlcNAc)2 (Man)1 (PP-Dol)1 <=> (GlcNAc)2 (Man)2 (PP-Dol)1. GDP-D-mannose + G00003 <=> GDP + G00004 (R05973, EC 2.4.1.132). Catalysed by alpha-1,3/alpha-1,6-mannosyltransferase: Alg2 (108151759).
5. (GlcNAc)2 (Man)2 (PP-Dol)1 <=> (GlcNAc)2 (Man)3 (PP-Dol)1. GDP-D-mannose + G00004 <=> GDP + G00005 (R06238, EC 2.4.1.257). Catalysed by alpha-1,3/alpha-1,6-mannosyltransferase: Alg2.
6. (GlcNAc)2 (Man)3 (PP-Dol)1 <=> (GlcNAc)2 (Man)4 (PP-Dol)1. G00005 + GDP-D-mannose <=> G10526 + GDP (R06127, EC 2.4.1.131). Catalysed by alpha-1,2-mannosyltransferase: Alg11 (108152529).
7. (GlcNAc)2 (Man)4 (PP-Dol)1 <=> (GlcNAc)2 (Man)5 (PP-Dol)1. G10526 + GDP-D-mannose <=> G00006 + GDP (R06128, EC 2.4.1.131). Catalysed by alpha-1,2-mannosyltransferase: Alg11.
8. (GlcNAc)2 (Man)5 (PP-Dol)1 <=> (GlcNAc)2 (Man)6 (PP-Dol)1. Dolichyl phosphate D-mannose + G00006 <=> Dolichyl phosphate + G10595 (R06258, EC 2.4.1.258). Catalysed by alpha-1,3-mannosyltransferase: Alg3 (108158679).
9. (GlcNAc)2 (Man)6 (PP-Dol)1 <=> (GlcNAc)2 (Man)7 (PP-Dol)1. Dolichyl phosphate D-mannose + G10595 <=> Dolichyl phosphate + G10596 (R06259, EC 2.4.1.259). Catalysed by alpha-1,2-mannosyltransferase: Alg9 (108156257).
10. (GlcNAc)2 (Man)7 (PP-Dol)1 <=> (GlcNAc)2 (Man)8 (PP-Dol)1. Dolichyl phosphate D-mannose + G10596 <=> Dolichyl phosphate + G10597 (R06260, EC 2.4.1.260). Catalysed by alpha-1,6-mannosyltransferase: Alg12 (108155365).
11. (GlcNAc)2 (Man)8 (PP-Dol)1 <=> (GlcNAc)2 (Man)9 (PP-Dol)1. Dolichyl phosphate D-mannose + G10597 <=> Dolichyl phosphate + G00007 (R06261, EC 2.4.1.261). Catalysed by alpha-1,2-mannosyltransferase: Alg9.
12. From the substrate of step 1: Dolichyl phosphate <=> Dolichyl beta-D-glucosyl phosphate. UDP-glucose + Dolichyl phosphate <=> UDP + Dolichyl beta-D-glucosyl phosphate (R01005, EC 2.4.1.117). Catalysed by dolichyl-phosphate beta-glucosyltransferase: wol (108161782).
13. Dolichyl beta-D-glucosyl phosphate + (GlcNAc)2 (Man)9 (PP-Dol)1 <=> (Glc)1 (GlcNAc)2 (Man)9 (PP-Dol)1. Dolichyl D-glucosyl phosphate + G00007 <=> Dolichyl phosphate + G10598 (R06262, EC 2.4.1.267). Catalysed by alpha-1,3-glucosyltransferase: gny (108163370).
14. (Glc)1 (GlcNAc)2 (Man)9 (PP-Dol)1 <=> (Glc)2 (GlcNAc)2 (Man)9 (PP-Dol)1. Dolichyl D-glucosyl phosphate + G10598 <=> Dolichyl phosphate + G10599 (R06263, EC 2.4.1.265). Catalysed by alpha-1,3-glucosyltransferase: xit (108164654).
15. (Glc)2 (GlcNAc)2 (Man)9 (PP-Dol)1 <=> (Glc)3 (GlcNAc)2 (Man)9 (PP-Dol)1. Dolichyl D-glucosyl phosphate + G10599 <=> Dolichyl phosphate + G00008 (R06264, EC 2.4.1.256). Catalysed by alpha-1,2-glucosyltransferase: Alg10 (108151774).

## Citrate cycle (TCA cycle, Krebs cycle) (module M00009, complete in this genome)
1. Acetyl-CoA + Oxaloacetate <=> Citrate. Citrate + CoA <=> Acetyl-CoA + H2O + Oxaloacetate (R00351, EC 2.3.3.1). Catalysed by citrate synthase: kdn (108156249), 108157758.
2. Citrate <=> Isocitrate. Citrate <=> cis-Aconitate + H2O (R01325, EC 4.2.1.3). Catalysed by aconitate hydratase: Irp-1A (108156446), Irp-1B (108156969), mAcon2 (108157552), mAcon1 (108162750). Then: Isocitrate <=> cis-Aconitate + H2O (R01900, EC 4.2.1.3). Catalysed by aconitate hydratase: Irp-1A, Irp-1B, mAcon2, mAcon1. Alternatively: Citrate <=> Isocitrate (R01324, EC 4.2.1.3). Catalysed by aconitate hydratase: Irp-1A, Irp-1B, mAcon2, mAcon1.
3. Isocitrate <=> 2-Oxoglutarate. Isocitrate + NADP+ <=> Oxalosuccinate + NADPH + H+ (R01899, EC 1.1.1.42). Catalysed by isocitrate dehydrogenase: Idh (108152005). Then: Oxalosuccinate <=> 2-Oxoglutarate + CO2 (R00268, EC 1.1.1.42). Catalysed by isocitrate dehydrogenase: Idh. Alternatively: Isocitrate + NADP+ <=> 2-Oxoglutarate + CO2 + NADPH + H+ (R00267, EC 1.1.1.42). Catalysed by isocitrate dehydrogenase: Idh. Alternatively: Isocitrate + NAD+ <=> 2-Oxoglutarate + CO2 + NADH + H+ (R00709, EC 1.1.1.41). Catalysed by isocitrate dehydrogenase (NAD+): 108152518, Idh3b (108156091), Idh3g (108156347), 108159149, 108161013, Idh3a (108164700), 117185705.
4. 2-Oxoglutarate + Enzyme N6-(lipoyl)lysine => [Dihydrolipoyllysine-residue succinyltransferase] S-succinyldihydrolipoyllysine. 2-Oxoglutarate + Thiamin diphosphate <=> 3-Carboxy-1-hydroxypropyl-ThPP + CO2 (R00621, EC 1.2.4.2). Catalysed by 2-oxoglutarate dehydrogenase E1 component: 108151762, Nc73EF (108152239). Then: 3-Carboxy-1-hydroxypropyl-ThPP + Enzyme N6-(lipoyl)lysine <=> [Dihydrolipoyllysine-residue succinyltransferase] S-succinyldihydrolipoyllysine + Thiamin diphosphate (R03316, EC 1.2.4.2). Catalysed by 2-oxoglutarate dehydrogenase E1 component: 108151762, Nc73EF. Alternatively: 2-Oxoglutarate + Enzyme N6-(lipoyl)lysine <=> [Dihydrolipoyllysine-residue succinyltransferase] S-succinyldihydrolipoyllysine + CO2 (R01700, EC 1.2.4.2). Catalysed by 2-oxoglutarate dehydrogenase E1 component: 108151762, Nc73EF.
5. [Dihydrolipoyllysine-residue succinyltransferase] S-succinyldihydrolipoyllysine => Succinyl-CoA + Enzyme N6-(dihydrolipoyl)lysine. Succinyl-CoA + Enzyme N6-(dihydrolipoyl)lysine <=> CoA + [Dihydrolipoyllysine-residue succinyltransferase] S-succinyldihydrolipoyllysine (R02570, EC 2.3.1.61). Catalysed by 2-oxoglutarate dehydrogenase E2 component (dihydrolipoamide succinyltransferase): 108154964.
6. Enzyme N6-(dihydrolipoyl)lysine <=> Enzyme N6-(lipoyl)lysine. Enzyme N6-(dihydrolipoyl)lysine + NAD+ <=> Enzyme N6-(lipoyl)lysine + NADH + H+ (R07618, EC 1.8.1.4). Catalysed by dihydrolipoyl dehydrogenase: 108151259.
7. Succinyl-CoA <=> Succinate. GTP + Succinate + CoA <=> GDP + Orthophosphate + Succinyl-CoA (R00432, EC 6.2.1.4). Catalysed by succinyl-CoA synthetase alpha subunit: Scsalpha1 (108153236), Scsalpha2 (108153761); succinyl-CoA synthetase beta subunit: ScsbetaG (108150911), ScsbetaA (108154600). Alternatively: ITP + Succinate + CoA <=> IDP + Orthophosphate + Succinyl-CoA (R00727, EC 6.2.1.4). Catalysed by succinyl-CoA synthetase alpha subunit: Scsalpha1, Scsalpha2; succinyl-CoA synthetase beta subunit: ScsbetaG, ScsbetaA.
8. Succinate <=> Fumarate. Quinone + Succinate <=> Hydroquinone + Fumarate (R02164, EC 1.3.5.1). Catalysed by succinate dehydrogenase (ubiquinone) flavoprotein subunit: SdhAL (108152766), 108158599, SdhA (117188037); succinate dehydrogenase (ubiquinone) iron-sulfur subunit: 108160429, SdhBL (108165130), 117188095; succinate dehydrogenase (ubiquinone) cytochrome b560 subunit: SdhCL (108154347), SdhC (108156776); succinate dehydrogenase (ubiquinone) membrane anchor subunit: SdhD (108154678).
9. Fumarate <=> (S)-Malate. (S)-Malate <=> Fumarate + H2O (R01082, EC 4.2.1.2). Catalysed by fumarate hydratase, class II: 108153744, 108154778, 108154788, 108162038.
10. (S)-Malate <=> Oxaloacetate. (S)-Malate + NAD+ <=> Oxaloacetate + NADH + H+ (R00342, EC 1.1.1.37). Catalysed by malate dehydrogenase: Mdh1 (117188620); malate dehydrogenase: 108150762, Mdh2 (108153851), 108156672, 108156680, 108160888, 108165581, 117191886.
